A KEGG organism pathway
Organism: Halomonas sp. H5 (Prokaryotes > Bacteria > other Gammaproteobacteria > Halomonas)
The steps and any description are KEGG's general ones. This genome's genes are matched to them by orthology.
Only part of this genome's gene assignments is listed here.

## Reactions
D-Xylulose <=> D-Xylulose 5-phosphate. ATP + D-Xylulose <=> ADP + D-Xylulose 5-phosphate (R01639, EC 2.7.1.17). Catalysed by xylulokinase: xylB (ACQ1W9_13975).

This pathway is Pentose and glucuronate interconversions - Halomonas sp. H5.
KEGG pathway hphz00040
Class: Metabolism > Carbohydrate metabolism
